Pathway: Glycine, serine and threonine metabolism - Bordetella holmesii 44057
KEGG pathway bhm00260
Organism: Bordetella holmesii 44057 (Prokaryotes > Bacteria > Betaproteobacteria > Bordetella)
Derived from the reference map by orthology, which does not show that the pathway is active here.
Only part of this genome's gene assignments is listed here.
Class: Metabolism > Amino acid metabolism

Threonine biosynthesis, aspartate => homoserine => threonine (module M00018, complete in this genome)
1. L-Aspartate => 4-Phospho-L-aspartate. ATP + L-Aspartate <=> ADP + 4-Phospho-L-aspartate (R00480, EC 2.7.2.4). Catalysed by aspartate kinase: D558_0061.
2. 4-Phospho-L-aspartate => L-Aspartate 4-semialdehyde. L-Aspartate 4-semialdehyde + Orthophosphate + NADP+ <=> 4-Phospho-L-aspartate + NADPH + H+ (R02291, EC 1.2.1.11). Catalysed by aspartate-semialdehyde dehydrogenase: asd (D558_3197).
3. L-Aspartate 4-semialdehyde <=> L-Homoserine. L-Homoserine + NAD+ <=> L-Aspartate 4-semialdehyde + NADH + H+ (R01773, EC 1.1.1.3). Catalysed by homoserine dehydrogenase: D558_2590. Alternatively: L-Homoserine + NADP+ <=> L-Aspartate 4-semialdehyde + NADPH + H+ (R01775, EC 1.1.1.3). Catalysed by homoserine dehydrogenase: D558_2590.
4. L-Homoserine => O-Phospho-L-homoserine. ATP + L-Homoserine <=> ADP + O-Phospho-L-homoserine (R01771, EC 2.7.1.39). Catalysed by homoserine kinase type II: thrB (D558_3178).
5. O-Phospho-L-homoserine => L-Threonine. O-Phospho-L-homoserine + H2O <=> L-Threonine + Orthophosphate (R01466, EC 4.2.3.1). Catalysed by threonine synthase: thrC (D558_2591).

Ectoine biosynthesis, aspartate => ectoine (module M00033, complete in this genome)
1. L-Aspartate => 4-Phospho-L-aspartate. Reaction R00480 (D558_0061), as in step 1 of module M00018.
2. 4-Phospho-L-aspartate => L-Aspartate 4-semialdehyde. Reaction R02291 (asd), as in step 2 of module M00018.
3. L-Aspartate 4-semialdehyde => L-2,4-Diaminobutanoate. L-Glutamate + L-Aspartate 4-semialdehyde <=> 2-Oxoglutarate + L-2,4-Diaminobutanoate (R06977, EC 2.6.1.76). Catalysed by diaminobutyrate-2-oxoglutarate transaminase: ectB (D558_0714).
4. L-2,4-Diaminobutanoate => N(gamma)-Acetyldiaminobutyrate. L-2,4-Diaminobutanoate + Acetyl-CoA <=> N(gamma)-Acetyldiaminobutyrate + CoA (R06978, EC 2.3.1.178). Catalysed by L-2,4-diaminobutyric acid acetyltransferase: ectA (D558_0715).
5. N(gamma)-Acetyldiaminobutyrate => Ectoine. N(gamma)-Acetyldiaminobutyrate <=> H2O + Ectoine (R06979, EC 4.2.1.108). Catalysed by L-ectoine synthase: D558_0713.

Serine biosynthesis, glycerate-3P => serine (module M00020, complete in this genome)
1. 3-Phospho-D-glycerate <=> 3-Phosphonooxypyruvate. 3-Phospho-D-glycerate + NAD+ <=> 3-Phosphonooxypyruvate + NADH + H+ (R01513, EC 1.1.1.95). Catalysed by D-3-phosphoglycerate dehydrogenase / 2-oxoglutarate reductase: D558_1847.
2. 3-Phosphonooxypyruvate <=> O-Phospho-L-serine. O-Phospho-L-serine + 2-Oxoglutarate <=> 3-Phosphonooxypyruvate + L-Glutamate (R04173, EC 2.6.1.52). Catalysed by phosphoserine aminotransferase: serC (D558_2460).
3. O-Phospho-L-serine => L-Serine. O-Phospho-L-serine + H2O <=> L-Serine + Orthophosphate (R00582, EC 3.1.3.3). Catalysed by phosphoserine phosphatase: D558_0597, D558_2215.

Glycine cleavage system (module M00621, complete in this genome)
1. Glycine + Lipoylprotein <=> [Protein]-S8-aminomethyldihydrolipoyllysine + CO2 (R03425, EC 1.4.4.2). Catalysed by glycine cleavage system P protein (glycine dehydrogenase): gcvP (D558_0497).
2. [Protein]-S8-aminomethyldihydrolipoyllysine + Tetrahydrofolate <=> Dihydrolipoylprotein + 5,10-Methylenetetrahydrofolate + Ammonia (R04125, EC 2.1.2.10). Catalysed by glycine cleavage system T protein (aminomethyltransferase): gcvT (D558_0499).
3. Dihydrolipoylprotein => Lipoylprotein. Dihydrolipoylprotein + NAD+ <=> Lipoylprotein + NADH + H+ (R03815, EC 1.8.1.4). Catalysed by dihydrolipoyl dehydrogenase: D558_2399, D558_3305, D558_3667.
4. From the substrate of step 2: Glycine + Tetrahydrofolate => Ammonia + 5,10-Methylenetetrahydrofolate. Glycine + Tetrahydrofolate + NAD+ <=> 5,10-Methylenetetrahydrofolate + Ammonia + CO2 + NADH + H+ (R01221, EC 1.4.1.27). Catalysed by glycine cleavage system P protein (glycine dehydrogenase): gcvP; dihydrolipoyl dehydrogenase: D558_2399, D558_3305, D558_3667; glycine cleavage system T protein (aminomethyltransferase): gcvT; glycine cleavage system H protein: gcvH (D558_0498).

Further reactions
Glycine <=> L-Serine. 5,10-Methylenetetrahydrofolate + Glycine + H2O <=> Tetrahydrofolate + L-Serine (R00945, EC 2.1.2.1). Catalysed by glycine hydroxymethyltransferase: D558_2023.
L-Serine => Pyruvate. L-Serine <=> Pyruvate + Ammonia (R00220, EC 4.3.1.17, 4.3.1.19). Catalysed by L-serine dehydratase: D558_0730; threonine dehydratase: D558_0111, ilvA (D558_1838), D558_3341.
Ectoine => 5-Hydroxyectoine. Ectoine + 2-Oxoglutarate + Oxygen <=> 5-Hydroxyectoine + Succinate + CO2 (R08050, EC 1.14.11.55). Catalysed by ectoine hydroxylase: thpD (D558_0712).
L-Threonine <=> Glycine. L-Threonine <=> Glycine + Acetaldehyde (R00751, EC 4.1.2.48). Catalysed by threonine aldolase: D558_2331.
Glycine <=> L-Allothreonine. L-Allothreonine <=> Glycine + Acetaldehyde (R06171, EC 4.1.2.48). Catalysed by threonine aldolase: D558_2331.
L-Threonine => 2-Oxobutanoate. L-Threonine <=> 2-Oxobutanoate + Ammonia (R00996, EC 4.3.1.19). Catalysed by threonine dehydratase: D558_0111, ilvA, D558_3341.
L-Serine => Phosphatidylserine. CDP-diacylglycerol + L-Serine <=> CMP + Phosphatidylserine (R01800, EC 2.7.8.8). Catalysed by CDP-diacylglycerol---serine O-phosphatidyltransferase: pssA (D558_3346).
L-Serine => L-Tryptophan. L-Serine + Indoleglycerol phosphate <=> L-Tryptophan + D-Glyceraldehyde 3-phosphate + H2O (R02722, EC 4.2.1.20). Catalysed by tryptophan synthase alpha chain: trpA (D558_2269); tryptophan synthase beta chain: trpB (D558_2268).
D-Glycerate <=> Hydroxypyruvate. D-Glycerate + NAD+ <=> Hydroxypyruvate + NADH + H+ (R01388, EC 1.1.1.81). Catalysed by glyoxylate/hydroxypyruvate reductase: D558_0025.
D-Glycerate <=> Hydroxypyruvate. D-Glycerate + NADP+ <=> Hydroxypyruvate + NADPH + H+ (R01392, EC 1.1.1.79, 1.1.1.81). Catalysed by glyoxylate/hydroxypyruvate reductase: D558_0025.
D-Glycerate => 2-Phospho-D-glycerate. D-Glycerate + ATP <=> 2-Phospho-D-glycerate + ADP (R08572, EC 2.7.1.165). Catalysed by glycerate 2-kinase: D558_1030.
2-Phospho-D-glycerate <=> 3-Phospho-D-glycerate (R01518, EC 5.4.2.11). Catalysed by 2,3-bisphosphoglycerate-dependent phosphoglycerate mutase: gpmA (D558_1135); 2,3-bisphosphoglycerate-dependent phosphoglycerate mutase: D558_3094.

Modules complete in this genome
Serine biosynthesis, glycerate-3P => serine (M00020)
Ectoine biosynthesis, aspartate => ectoine (M00033)
Threonine biosynthesis, aspartate => homoserine => threonine (M00018)
Glycine cleavage system (M00621)
